Fatty acid metabolism - Dissulfurispira thermophila
KEGG pathway dtp01212
Organism: Dissulfurispira thermophila (Prokaryotes > Bacteria > Nitrospirota > Dissulfurispira)
Projected from a reference pathway through KEGG orthologs, so not all of it need apply to this organism.
Class: Pathway map

Fatty acid biosynthesis, initiation (module M00082, complete in this genome)
1) Acetyl-CoA => Malonyl-CoA. ATP + Acetyl-CoA + HCO3- <=> ADP + Orthophosphate + Malonyl-CoA (R00742, EC 6.4.1.2). Catalysed by acetyl-CoA carboxylase, biotin carboxylase subunit: accC1 (JZK55_21220); acetyl-CoA carboxylase carboxyl transferase subunit alpha: accA (JZK55_22820); acetyl-CoA carboxylase carboxyl transferase subunit beta: accD (JZK55_22330); acetyl-CoA carboxylase biotin carboxyl carrier protein: accB (JZK55_21230).
2) Malonyl-CoA => Malonyl-[acyl-carrier protein]. Malonyl-CoA + Acyl-carrier protein <=> CoA + Malonyl-[acyl-carrier protein] (R01626, EC 2.3.1.39). Catalysed by [acyl-carrier-protein] S-malonyltransferase: fabD (JZK55_10700).
3) From the substrate of step 1: Acetyl-CoA => Acetyl-[acyl-carrier protein]. Reaction R01624. No gene is listed for this step.
4) Acetyl-[acyl-carrier protein] + Malonyl-[acyl-carrier protein] => Acetoacetyl-[acp]. Acetyl-[acyl-carrier protein] + Malonyl-[acyl-carrier protein] <=> Acetoacetyl-[acp] + CO2 + Acyl-carrier protein (R04355, EC 2.3.1.179). Catalysed by 3-oxoacyl-[acyl-carrier-protein] synthase II: fabF-2 (JZK55_08110), JZK55_09080.
Alternative to steps 3-4: Acetyl-CoA + Malonyl-[acyl-carrier protein] => Acetoacetyl-[acp]. Acetyl-CoA + Malonyl-[acyl-carrier protein] <=> Acetoacetyl-[acp] + CoA + CO2 (R10707, EC 2.3.1.180). Catalysed by 3-oxoacyl-[acyl-carrier-protein] synthase III: fabH (JZK55_14270).

Further reactions
Acetoacetyl-[acp] => (3R)-3-Hydroxybutanoyl-[acyl-carrier protein]. (3R)-3-Hydroxybutanoyl-[acyl-carrier protein] + NADP+ <=> Acetoacetyl-[acp] + NADPH + H+ (R04533, EC 1.1.1.100). Catalysed by 3-oxoacyl-[acyl-carrier protein] reductase: fabG_1 (JZK55_07250), fabG_2 (JZK55_09060), JZK55_12400.
(3R)-3-Hydroxybutanoyl-[acyl-carrier protein] => But-2-enoyl-[acyl-carrier protein]. (3R)-3-Hydroxybutanoyl-[acyl-carrier protein] <=> But-2-enoyl-[acyl-carrier protein] + H2O (R04428, EC 4.2.1.59). Catalysed by 3-hydroxyacyl-[acyl-carrier-protein] dehydratase: fabZ (JZK55_00710).
Butyryl-[acp] + Malonyl-[acyl-carrier protein] => 3-Oxohexanoyl-[acp]. Butyryl-[acp] + Malonyl-[acyl-carrier protein] <=> 3-Oxohexanoyl-[acp] + CO2 + Acyl-carrier protein (R04952, EC 2.3.1.179). Catalysed by 3-oxoacyl-[acyl-carrier-protein] synthase II: fabF-2, JZK55_09080.
3-Oxohexanoyl-[acp] => (3R)-3-Hydroxyhexanoyl-[acyl-carrier protein]. (3R)-3-Hydroxyhexanoyl-[acyl-carrier protein] + NADP+ <=> 3-Oxohexanoyl-[acp] + NADPH + H+ (R04953, EC 1.1.1.100). Catalysed by 3-oxoacyl-[acyl-carrier protein] reductase: fabG_1, fabG_2, JZK55_12400.
(3R)-3-Hydroxyhexanoyl-[acyl-carrier protein] => trans-Hex-2-enoyl-[acp]. (3R)-3-Hydroxyhexanoyl-[acyl-carrier protein] <=> trans-Hex-2-enoyl-[acp] + H2O (R04954, EC 4.2.1.59). Catalysed by 3-hydroxyacyl-[acyl-carrier-protein] dehydratase: fabZ.
Hexanoyl-[acp] + Malonyl-[acyl-carrier protein] => 3-Oxooctanoyl-[acp]. Hexanoyl-[acp] + Malonyl-[acyl-carrier protein] <=> 3-Oxooctanoyl-[acp] + CO2 + Acyl-carrier protein (R04957, EC 2.3.1.179). Catalysed by 3-oxoacyl-[acyl-carrier-protein] synthase II: fabF-2, JZK55_09080.
3-Oxooctanoyl-[acp] => (3R)-3-Hydroxyoctanoyl-[acyl-carrier protein]. (3R)-3-Hydroxyoctanoyl-[acyl-carrier protein] + NADP+ <=> 3-Oxooctanoyl-[acp] + NADPH + H+ (R04536, EC 1.1.1.100). Catalysed by 3-oxoacyl-[acyl-carrier protein] reductase: fabG_1, fabG_2, JZK55_12400.
(3R)-3-Hydroxyoctanoyl-[acyl-carrier protein] => trans-Oct-2-enoyl-[acp]. (3R)-3-Hydroxyoctanoyl-[acyl-carrier protein] <=> trans-Oct-2-enoyl-[acp] + H2O (R04537, EC 4.2.1.59). Catalysed by 3-hydroxyacyl-[acyl-carrier-protein] dehydratase: fabZ.
Octanoyl-[acp] + Malonyl-[acyl-carrier protein] => 3-Oxodecanoyl-[acp]. Octanoyl-[acp] + Malonyl-[acyl-carrier protein] <=> 3-Oxodecanoyl-[acp] + CO2 + Acyl-carrier protein (R04960, EC 2.3.1.179). Catalysed by 3-oxoacyl-[acyl-carrier-protein] synthase II: fabF-2, JZK55_09080.
3-Oxodecanoyl-[acp] => (3R)-3-Hydroxydecanoyl-[acyl-carrier protein]. (3R)-3-Hydroxydecanoyl-[acyl-carrier protein] + NADP+ <=> 3-Oxodecanoyl-[acp] + NADPH (R04534, EC 1.1.1.100). Catalysed by 3-oxoacyl-[acyl-carrier protein] reductase: fabG_1, fabG_2, JZK55_12400.
(3R)-3-Hydroxydecanoyl-[acyl-carrier protein] => trans-Dec-2-enoyl-[acp]. (3R)-3-Hydroxydecanoyl-[acyl-carrier protein] <=> trans-Dec-2-enoyl-[acp] + H2O (R04535, EC 4.2.1.59). Catalysed by 3-hydroxyacyl-[acyl-carrier-protein] dehydratase: fabZ.
Decanoyl-[acp] + Malonyl-[acyl-carrier protein] => 3-Oxododecanoyl-[acp]. Decanoyl-[acp] + Malonyl-[acyl-carrier protein] <=> 3-Oxododecanoyl-[acp] + CO2 + Acyl-carrier protein (R04963, EC 2.3.1.179). Catalysed by 3-oxoacyl-[acyl-carrier-protein] synthase II: fabF-2, JZK55_09080.
3-Oxododecanoyl-[acp] => (3R)-3-Hydroxydodecanoyl-[acyl-carrier protein]. (3R)-3-Hydroxydodecanoyl-[acyl-carrier protein] + NADP+ <=> 3-Oxododecanoyl-[acp] + NADPH + H+ (R04964, EC 1.1.1.100). Catalysed by 3-oxoacyl-[acyl-carrier protein] reductase: fabG_1, fabG_2, JZK55_12400.
(3R)-3-Hydroxydodecanoyl-[acyl-carrier protein] => trans-Dodec-2-enoyl-[acp]. (3R)-3-Hydroxydodecanoyl-[acyl-carrier protein] <=> trans-Dodec-2-enoyl-[acp] + H2O (R04965, EC 4.2.1.59). Catalysed by 3-hydroxyacyl-[acyl-carrier-protein] dehydratase: fabZ.
Dodecanoyl-[acyl-carrier protein] + Malonyl-[acyl-carrier protein] => 3-Oxotetradecanoyl-[acp]. Dodecanoyl-[acyl-carrier protein] + Malonyl-[acyl-carrier protein] <=> 3-Oxotetradecanoyl-[acp] + CO2 + Acyl-carrier protein (R04726, EC 2.3.1.179). Catalysed by 3-oxoacyl-[acyl-carrier-protein] synthase II: fabF-2, JZK55_09080.
3-Oxotetradecanoyl-[acp] => (3R)-3-Hydroxytetradecanoyl-[acyl-carrier protein]. (3R)-3-Hydroxytetradecanoyl-[acyl-carrier protein] + NADP+ <=> 3-Oxotetradecanoyl-[acp] + NADPH + H+ (R04566, EC 1.1.1.100). Catalysed by 3-oxoacyl-[acyl-carrier protein] reductase: fabG_1, fabG_2, JZK55_12400.
(3R)-3-Hydroxytetradecanoyl-[acyl-carrier protein] => trans-Tetradec-2-enoyl-[acp]. (3R)-3-Hydroxytetradecanoyl-[acyl-carrier protein] <=> trans-Tetradec-2-enoyl-[acp] + H2O (R04568, EC 4.2.1.59). Catalysed by 3-hydroxyacyl-[acyl-carrier-protein] dehydratase: fabZ.
Tetradecanoyl-[acp] + Malonyl-[acyl-carrier protein] => 3-Oxohexadecanoyl-[acp]. Tetradecanoyl-[acp] + Malonyl-[acyl-carrier protein] <=> 3-Oxohexadecanoyl-[acp] + CO2 + Acyl-carrier protein (R04968, EC 2.3.1.179). Catalysed by 3-oxoacyl-[acyl-carrier-protein] synthase II: fabF-2, JZK55_09080.
3-Oxohexadecanoyl-[acp] => (3R)-3-Hydroxypalmitoyl-[acyl-carrier protein]. (3R)-3-Hydroxypalmitoyl-[acyl-carrier protein] + NADP+ <=> 3-Oxohexadecanoyl-[acp] + NADPH + H+ (R04543, EC 1.1.1.100). Catalysed by 3-oxoacyl-[acyl-carrier protein] reductase: fabG_1, fabG_2, JZK55_12400.
(3R)-3-Hydroxypalmitoyl-[acyl-carrier protein] => trans-Hexadec-2-enoyl-[acp]. (3R)-3-Hydroxypalmitoyl-[acyl-carrier protein] <=> trans-Hexadec-2-enoyl-[acp] + H2O (R04544, EC 4.2.1.59). Catalysed by 3-hydroxyacyl-[acyl-carrier-protein] dehydratase: fabZ.
Hexadecanoic acid => Palmitoyl-CoA. ATP + Hexadecanoic acid + CoA <=> AMP + Palmitoyl-CoA + Diphosphate (R01280, EC 6.2.1.3). Catalysed by long-chain-fatty-acid---CoA ligase: fadD (JZK55_07200).
Hexadecanoyl-[acp] => 3-Oxostearoyl-[acp]. Hexadecanoyl-[acp] + Malonyl-[acyl-carrier protein] <=> 3-Oxostearoyl-[acp] + Acyl-carrier protein + CO2 (R07762, EC 2.3.1.179). Catalysed by 3-oxoacyl-[acyl-carrier-protein] synthase II: fabF-2, JZK55_09080.
3-Oxostearoyl-[acp] => (3R)-3-Hydroxyoctadecanoyl-[acyl-carrier protein]. 3-Oxostearoyl-[acp] + NADPH + H+ <=> (3R)-3-Hydroxyoctadecanoyl-[acyl-carrier protein] + NADP+ (R07763, EC 1.1.1.100). Catalysed by 3-oxoacyl-[acyl-carrier protein] reductase: fabG_1, fabG_2, JZK55_12400.
(3R)-3-Hydroxyoctadecanoyl-[acyl-carrier protein] => (2E)-Octadecenoyl-[acp]. (3R)-3-Hydroxyoctadecanoyl-[acyl-carrier protein] <=> (2E)-Octadecenoyl-[acp] + H2O (R07764, EC 2.3.1.-, 4.2.1.-). Catalysed by 3-hydroxyacyl-[acyl-carrier-protein] dehydratase: fabZ.

Modules complete in this genome
beta-Oxidation, acyl-CoA synthesis (M00086)
Fatty acid biosynthesis, initiation (M00082)
